# Cardiolipin Biosynthesis CL(i-12:0/i-13:0/i-13:0/21:0) (SMP0382318)

Organism: Homo sapiens
Category: Metabolite Pathway / Metabolic

## Description
Cardiolipin (CL) is an important component of the inner mitochondrial membrane where it constitutes about 20% of the total lipid composition. It is essential for the optimal function of numerous enzymes that are involved in mitochondrial energy metabolism (Wikipedia). Cardiolipin biosynthesis occurs mainly in the mitochondria, but there also exists an alternative synthesis route for CDP-diacylglycerol that takes place in the endoplasmic reticulum. This second route may supplement this pathway. All membrane-localized enzymes are coloured dark green in the image. First, dihydroxyacetone phosphate (or glycerone phosphate) from glycolysis is used by the cytosolic enzyme glycerol-3-phosphate dehydrogenase [NAD(+)] to synthesize sn-glycerol 3-phosphate. Second, the mitochondrial outer membrane enzyme glycerol-3-phosphate acyltransferase esterifies an acyl-group to the sn-1 position of sn-glycerol 3-phosphate to form 1-acyl-sn-glycerol 3-phosphate (lysophosphatidic acid or LPA). Third, the enzyme 1-acyl-sn-glycerol-3-phosphate acyltransferase converts LPA into phosphatidic acid (PA or 1,2-diacyl-sn-glycerol 3-phosphate) by esterifying an acyl-group to the sn-2 position of the glycerol backbone. PA is then transferred to the inner mitochondrial membrane to continue cardiolipin synthesis. Fourth, magnesium-dependent phosphatidate cytidylyltransferase catalyzes the conversion of PA into CDP-diacylglycerol. Fifth, CDP-diacylglycerol--glycerol-3-phosphate 3-phosphatidyltransferase synthesizes phosphatidylglycerophosphate (PGP). Sixth, phosphatidylglycerophosphatase and protein-tyrosine phosphatase dephosphorylates PGP to form phosphatidylglycerol (PG). Last, cardiolipin synthase catalyzes the synthesis of cardiolipin by transferring a phosphatidyl group from a second CDP-diacylglycerol to PG. It requires a divalent metal cation cofactor.

## Reactions among these elements
1. Dihydroxyacetone phosphate + NADH => Glycerol 3-phosphate + NAD; enzyme: Glycerol-3-phosphate dehydrogenase [NAD(+)], cytoplasmic (GPD1)
2. Isododecanoyl-CoA + Glycerol 3-phosphate => Coenzyme A + LysoPA(i-12:0/0:0); enzyme: Glycerol-3-phosphate acyltransferase (GPAM)
3. LysoPA(i-12:0/0:0) + Isotridecanoyl-CoA => PA(i-12:0/i-13:0) + Coenzyme A; enzyme: 1-Acyl-sn-glycerol-3-phosphate acyltransferase epsilon (AGPAT5)
4. Cytidine triphosphate + PA(i-12:0/i-13:0) => Pyrophosphate + CDP-DG(i-12:0/i-13:0); enzyme: Phosphatidate cytidylyltransferase 2 (CDS2)
5. CDP-DG(i-12:0/i-13:0) + Glycerol 3-phosphate => PGP(i-12:0/i-13:0) + Cytidine monophosphate; enzyme: CDP-diacylglycerol--glycerol-3-phosphate 3-phosphatidyltransferase, mitochondrial (PGS1)

## Proteins
Glycerol-3-phosphate dehydrogenase [NAD(+)], cytoplasmic (GPD1, P21695); 1-Acyl-sn-glycerol-3-phosphate acyltransferase epsilon (AGPAT5, Q9NUQ2); Phosphatidate cytidylyltransferase 2 (CDS2, O95674); CDP-diacylglycerol--glycerol-3-phosphate 3-phosphatidyltransferase, mitochondrial (PGS1, Q32NB8); Phosphatidylglycerophosphatase and protein-tyrosine phosphatase 1 (PTPMT1, Q8WUK0); Cardiolipin synthase (CRLS1, Q9UJA2); Glycerol-3-phosphate acyltransferase

## Genes in the diagram
GPAM

## Metabolites
CDP-DG(i-12:0/i-13:0); Coenzyme A; Cytidine monophosphate; Cytidine triphosphate; Dihydroxyacetone phosphate; Glycerol 3-phosphate; Hydrogen Ion; Isododecanoyl-CoA; Isotridecanoyl-CoA; LysoPA(i-12:0/0:0); NAD; NADH; PA(i-12:0/i-13:0); PG(16:0/16:0); PGP(i-12:0/i-13:0); Phosphate; Pyrophosphate; Water

## References
PMID 16678169, PMID 21173190, PMID 22409430, PMID 16460752, PMID 24549054, PMID 7772607, PMID 14702039, PMID 17974005